Exchange and demand reactions in an organism or community that the file does not name
Subsystem of lane122s000534_megahit (franciscozorrilla/soil_auxo), a genome-scale metabolic model of an organism or community that the file does not name. It holds 187 reactions.

Boundary reactions, cytosol, leaves the system: 2-Octaprenyl-6-hydroxyphenol; Molybdate.

Boundary reactions, extracellular space, both ways: 2,5-diketo-D-gluconate; 2 Hydroxymethyl phenol; 4-Hydroxy-benzyl alcohol; 4-Hydroxyphenylacetate; Trans 4 Hydroxy L proline; 5-Dehydro-D-gluconate; 5-Methylcytosine; 6-Phospho-D-gluconate; L-alanine-D-glutamate-meso-2,6-diaminoheptanedioate; Alpha L Arabinan; 3 hydroxy cis myristol 7 en; L Arabinitol; L Arabinitol; Acetaldehyde; N-Acetyl-D-glucosamine; R Acetoin; Adenine; Adenosine; Agmatine; 2-Oxoglutarate; D-Alanine; L-Alanine; D-Alanyl-D-alanine; L-Arabinose; Arbutin; L-Arginine; L-Asparagine; L-Aspartate; Biotin; Butanesulfonate; Benzoate; Benzaldehyde; Calcium; Cellulose (n=4 repeating units); Cellobiose; Cys Gly; Methanethiol; Choline; Chorismate; Citrate; Chloride; CO2; Co2+; Creatine cytosol; Cytosine; Copper; Cu+; L-Cysteine; Deoxyadenosine; Decanoate (n-C10:0); Deoxyribose; 1-deoxy-D-xylulose; Enterochelin; Ethanolamine; Ethanesulfonate; Ethanol; Flavin adenine dinucleotide oxidized; Fe2+; Iron (Fe3+); Ferrypyoverdine P putida KT2440 specific; Fe-enterobactin; Formate; N-Formimidoyl-L-glutamate; D-Fructose; L-fuculose; Fumarate; Sn-Glycero-3-phosphocholine; Sn-Glycero-3-phosphoethanolamine; Glycerophosphoglycerol; Sn-Glycero-3-phospho-1-inositol; Glycerophosphoserine; D-Galactose; D-Galactarate; D-Galactonate; D-Galacturonate; D-Glucosamine; D-Glucose; Glucomannan (n=4 repeat units, glc beta-1,4 man); D Gluconate; D-Gluconate; D-Glucuronate; L-Glutamine; L-Glutamate; Beta-1,3/1,4-glucan (Barley, n=4, Glc beta1->3,4 Glc); Beta-1,3/1,4-glucan (Barley, n=6, Glc beta1->3,4 Glc); Glycine betaine; Glycerol 3-phosphate; (R)-Glycerate; Glycerol; Guanosine; Guanine; H2O; Hydrogen sulfide; H+; Hexanesulfonate; L-Histidine; L-Homoserine; Hydroquinone; Hexanoate (n-C6:0); Hypoxanthine; L-Idonate; L-Isoleucine; Myo-Inositol; Inosine; Isethionic acid; Potassium; L-Lactate; Lactose; L-Leucine; Laminaribiose; L-Lysine; Alpha Methyl D glucoside; L-Malate; Maltose; Maltohexaose; Maltotriose; Maltotetraose; D-Mannose; Beta Methylglucoside; Melibiose; Methanol; D-Methionine; L-Methionine; Magnesium; Manganese; D-Mannitol 1-phosphate; D-Mannitol; Molybdate; Methanesulfonate; Nicotinate; Nicotinamide; Ammonium; Nitrate; Nitric oxide; O2; Octadecenoate (n-C18:1); Octanoate (n-C8:0); Ornithine; Oxalate; L-Phenylalanine; Phosphate; (R)-Pantothenate; Propionate (n-C3:0); Propanoyl phosphate; L-Proline; L-Prolinylglycine; Pentanoate; Putrescine; Pyridoxine; Pyoverdine P putida specific.

Boundary reactions, extracellular space, both ways: Quinate; Raffinose; D-Ribose; Riboflavin C17H20N4O6; L-Rhamnose; Sulfur; Salicylate; Salmochelin-S4; Salmochelin-S4-Fe-III; Salicin; D-Sorbitol; Shikimate; Sulfite; Sulfate; Spermidine; Succinate; Sucrose; Sulfoacetate; Taurine; Tagatose; Thiamin; L-Threonine; Toluene; Alpha,alpha'-Trehalose 6-phosphate; Trehalose; L-Tryptophan; L-Tyrosine; Undecaprenyl phosphate; L-Valine; Xanthosine; Xylotriose; D-Xylose; Xylan (4 backbone units, 1 glcur side chain); Xylobiose; Zinc.